One subsystem of Path2Models BMID000000141623, a genome-scale metabolic model of Halorubrum lacusprofundi (strain ATCC 49239 / DSM 5036 / JCM 8891 / ACAM 34): 10 reactions and 14 genes.
The model assigns no subsystems; reactions are grouped by the KEGG pathway of their KEGG reaction, so a group may be only a fragment of its pathway. Arrows are two-way because the pipeline did not curate directions.

1. Nicotinate D-ribonucleotide:diphosphate phosphoribosyltransferase, EC 2.4.2.11
   H(+) + nicotinate + 5-phosphoribosyl diphosphate <=> diphosphate(3-) + nicotinate beta-D-ribonucleotide  (intracellular)
   Genes: HLAC_RS12270 or MetaCyc_GIWW_2524_MONOMER

2. Nicotinate D-ribonucleotide phosphohydrolase, EC 3.1.3.5
   nicotinate beta-D-ribonucleotide + H2O <=> beta-D-ribosylnicotinate + phosphate  (intracellular)
   Genes: surE or surE

3. ATP:nicotinamide-nucleotide adenylyltransferase, EC 2.7.7.1, 2.7.7.18
   H(+) + nicotinate beta-D-ribonucleotide + ATP <=> diphosphate(3-) + deamido-NAD(2-)  (intracellular)
   Genes: HLAC_RS05125

4. deamido-NAD+:ammonia ligase (AMP-forming), EC 6.3.1.5, 6.3.5.1
   H(+) + diphosphate(3-) + AMP + NAD(+) <=> NH4(+) + ATP + deamido-NAD(2-)  (intracellular)
   Genes: HLAC_RS00450 or MetaCyc_GIWW_97_MONOMER

5. Deamido-NAD+:L-glutamine amido-ligase (AMP-forming), EC 6.3.1.5, 6.3.5.1
   H2O + ATP + deamido-NAD(2-) + L-glutamine zwitterion <=> H(+) + diphosphate(3-) + AMP + NAD(+) + L-glutamate  (intracellular)
   Genes: HLAC_RS00450 or MetaCyc_GIWW_97_MONOMER

6. ATP:nicotinamide-nucleotide adenylyltransferase, EC 2.7.7.1, 2.7.7.18
   H(+) + ATP + beta-nicotinamide D-ribonucleotide <=> diphosphate(3-) + NAD(+)  (intracellular)
   Genes: HLAC_RS05125 or MetaCyc_GIWW_1061_MONOMER

7. ATP:NAD+ 2'-phosphotransferase, EC 2.7.1.23
   H(+) + NADP(+) + ADP <=> ATP + NAD(+)  (intracellular)
   Genes: HLAC_RS03235 or HLAC_RS08255 or MetaCyc_GIWW_669_MONOMER or MetaCyc_GIWW_1752_MONOMER or MetaCyc_GIWW_1699_MONOMER

8. NADPH:NAD+ oxidoreductase, EC 1.6.1.1, 1.6.1.2
   NADPH + NAD(+) <=> NADH(2-) + NADP(+)  (intracellular)
   Genes: HLAC_RS03235 or HLAC_RS08255

9. NAD+ phosphohydrolase, EC 3.6.1.22, 3.6.1.9, 6.5.1.2
   H2O + NAD(+) <=> 2 H(+) + AMP + beta-nicotinamide D-ribonucleotide  (intracellular)
   Genes: MetaCyc_GIWW_927_MONOMER or MetaCyc_GIWW_1132_MONOMER

10. Nicotinamide ribonucleotide phosphohydrolase, EC 3.1.3.5
   H2O + beta-nicotinamide D-ribonucleotide <=> beta-nicotinamide D-riboside + phosphate  (intracellular)
   Genes: surE or surE

Subsystem: Nicotinate and nicotinamide metabolism